L-aspartate degradation I in an organism or community that the file does not name
Subsystem of GCA_001729785.1 (dienerlab/2026_strain_course), a genome-scale metabolic model of an organism or community that the file does not name. It holds 7 reactions and 3 genes.

- 2-Oxoglutarate + L-Aspartate <=> L-Glutamate + Oxaloacetate in the cytosol. L-Aspartate:2-oxoglutarate aminotransferase (EC 2.6.1.1, 2.6.1.57, 2.6.1.27), encoded by CP017183_1_1460 or CP017183_1_300 or CP017183_1_4165.
- 2-Oxoglutarate + L-Phenylalanine <=> L-Glutamate + Phenylpyruvate in the cytosol. L-Phenylalanine:2-oxoglutarate aminotransferase (EC 2.6.1.1, 2.6.1.57, 2.6.1.27), encoded by CP017183_1_1460 or CP017183_1_300 or CP017183_1_4165.
- 2-Oxoglutarate + L-Tyrosine <=> L-Glutamate + p-hydroxyphenylpyruvate in the cytosol. L-Tyrosine:2-oxoglutarate aminotransferase (EC 2.6.1.1, 2.6.1.57, 2.6.1.27), encoded by CP017183_1_1460 or CP017183_1_300 or CP017183_1_4165.
- 2-Oxoglutarate + L-Cysteine <=> L-Glutamate + Mercaptopyruvate in the cytosol. L-Cysteine:2-oxoglutarate aminotransferase (EC 2.6.1.1, 2.6.1.57, 2.6.1.27), encoded by CP017183_1_1460 or CP017183_1_300 or CP017183_1_4165.
- 2-Oxoglutarate + L-Cysteate <=> L-Glutamate + 3-Sulfopyruvate in the cytosol. L-Cysteate:2-oxoglutarate aminotransferase (EC 2.6.1.1, 2.6.1.57, 2.6.1.27), encoded by CP017183_1_1460 or CP017183_1_300 or CP017183_1_4165.
- 2-Oxoglutarate + 3-Sulfinoalanine <=> L-Glutamate + 3-Sulfinopyruvate in the cytosol. 3-Sulfino-L-alanine:2-oxoglutarate aminotransferase (EC 2.6.1.1, 2.6.1.57, 2.6.1.27), encoded by CP017183_1_1460 or CP017183_1_300 or CP017183_1_4165.
- 2-Oxoglutarate + (2S,4R)-2-amino-4-hydroxypentanedioate <=> L-Glutamate + (2R)-2-hydroxy-4-oxopentanedioate in the cytosol. L-erythro-4-Hydroxyglutamate:2-oxoglutarate aminotransferase (EC 2.6.1.1, 2.6.1.57, 2.6.1.27), encoded by CP017183_1_1460 or CP017183_1_300 or CP017183_1_4165.